blankName (saracardoso/Metabolic_Models): Transport reactions (part 13 of 20)
Organism: Homo sapiens
4034 reactions and 586 genes.

- cortisol [cytosol] <-> cortisol [endoplasmic reticulum]. MAR01998, no gene assigned.
- estrone [cytosol] <-> estrone [endoplasmic reticulum]. MAR02039, no gene assigned.
- estrone-2,3-quinone [cytosol] -> estrone-2,3-quinone [endoplasmic reticulum]. MAR02066, no gene assigned. Closed in the default model.
- estrone-3,4-quinone [cytosol] -> estrone-3,4-quinone [endoplasmic reticulum]. MAR02081, no gene assigned. Closed in the default model.
- 17beta-estradiol-3,4-quinone [cytosol] -> 17beta-estradiol-3,4-quinone [endoplasmic reticulum]. MAR02092, no gene assigned. Closed in the default model.
- 17beta-estradiol-2,3-quinone [cytosol] -> 17beta-estradiol-2,3-quinone [endoplasmic reticulum]. MAR02103, no gene assigned. Closed in the default model.
- leukotriene B5 [cytosol] <-> leukotriene B5 [endoplasmic reticulum]. MAR02554, no gene assigned.
- 6-phospho-D-gluconate [cytosol] -> 6-phospho-D-gluconate [endoplasmic reticulum]. MAR03953, no gene assigned. Closed in the default model.
- AMP [cytosol] + ATP [endoplasmic reticulum] -> AMP [endoplasmic reticulum] + ATP [cytosol]. MAR04846, no gene assigned. PMID 14598172, 18406340, 9759482. Closed in the default model.
- glucose-6-phosphate [cytosol] <-> glucose-6-phosphate [endoplasmic reticulum]. MAR04856, encoded by GPI or SLC37A4. PMID 11879177, 12062448.
- ribose-5-phosphate [cytosol] <-> ribose-5-phosphate [endoplasmic reticulum]. MAR04876, no gene assigned.
- ribulose-5-phosphate [cytosol] -> ribulose-5-phosphate [endoplasmic reticulum]. MAR04877, no gene assigned. PMID 16756494. Closed in the default model.
- UDP-glucose [cytosol] -> UDP-glucose [endoplasmic reticulum]. MAR04878, no gene assigned. PMID 7050120. Closed in the default model.
- H2O [cytosol] <-> H2O [endoplasmic reticulum]. MAR04883, no gene assigned. PMID 3888072, 4684694.
- O2 [cytosol] <-> O2 [endoplasmic reticulum]. MAR04894, no gene assigned.
- ADP [endoplasmic reticulum] + ATP [cytosol] -> ADP [cytosol] + ATP [endoplasmic reticulum]. MAR04906, encoded by NME1-NME2 or NME3 or NME4 or NME5 or NME7 or AK9 or NME6 or NME1 or NME2. PMID 1459, 18406340, 8132483, 14598172.
- CoA [cytosol] -> CoA [endoplasmic reticulum]. MAR04913, no gene assigned. PMID 14598172. Closed in the default model.
- CO2 [cytosol] <-> CO2 [endoplasmic reticulum]. MAR04917, no gene assigned. PMID 3888072, 911815.
- CMP [cytosol] <-> CMP [endoplasmic reticulum]. MAR04941, no gene assigned. PMID 7325681.
- N-acetyl-D-mannosamine [endoplasmic reticulum] -> N-acetyl-D-mannosamine [extracellular]. MAR05012, no gene assigned.
- apoA1 [cytosol] -> apoA1 [endoplasmic reticulum]. MAR05205, no gene assigned. PMID 12006608. Closed in the default model.
- VLDL [endoplasmic reticulum] -> VLDL [extracellular]. MAR05245, no gene assigned. Closed in the default model.
- VLDL -> 10385 TAG-VLDL pool + VLDL remnant in the extracellular. MAR00006 (EC 3.1.1.34, 3.1.1.23), encoded by MGLL or ABHD12 or SDC1 or HSPG2 or ABHD6 or LPL or GPIHBP1. Closed in the default model.
- H2O + TAG-VLDL pool -> 1,2-diacylglycerol-VLDL pool + fatty acid-VLDL pool in the extracellular. MAR00007 (EC 3.1.1.34), encoded by LPL. Closed in the default model.
- 1,2-diacylglycerol-VLDL pool + H2O -> 1-acylglycerol-VLDL pool + fatty acid-VLDL pool in the extracellular. MAR00008 (EC 3.1.1.34), encoded by LPL. Closed in the default model.
- 1-acylglycerol-VLDL pool [extracellular] -> 1-acylglycerol-VLDL pool [cytosol]. MAR00009, no gene assigned.
- TAG-VLDL pool [extracellular] -> TAG-VLDL pool [cytosol]. Triacylglycerol Transport (EC 3.1.6.2), no gene assigned. Closed in the default model.
- TAG-VLDL pool [cytosol] -> TAG-VLDL pool [extracellular]. Export of Triglyceride, no gene assigned. Closed in the default model.
- TAG-VLDL pool [cytosol] -> TAG-VLDL pool [endoplasmic reticulum]. TAG-VLDL pool transport (Cytosol to Endoplasmic reticulum), no gene assigned. Closed in the default model.
- VLDL remnant [extracellular] -> VLDL remnant [lysosome]. MAR05241, encoded by LDLR.
- H+ [cytosol] + Pi [cytosol] -> H+ [endoplasmic reticulum] + Pi [endoplasmic reticulum]. MAR05342, encoded by SLC17A7 or SLC17A3. PMID 8691743. Closed in the default model.
- PPi [cytosol] <-> PPi [endoplasmic reticulum]. MAR05347, no gene assigned. PMID 3031070, 6253473.
- CDP-choline [cytosol] -> CDP-choline [endoplasmic reticulum]. MAR05354, no gene assigned. Closed in the default model.
- glucose-6-phosphate [cytosol] + Pi [endoplasmic reticulum] -> glucose-6-phosphate [endoplasmic reticulum] + Pi [cytosol]. MAR06386, encoded by SLC37A4. PMID 12811562.
- Na+ [cytosol] + Pi [cytosol] -> Na+ [endoplasmic reticulum] + Pi [endoplasmic reticulum]. MAR06387, no gene assigned. PMID 17466261. Closed in the default model.
- Pi [endoplasmic reticulum] + PPi [cytosol] -> Pi [cytosol] + PPi [endoplasmic reticulum]. MAR06388, no gene assigned. PMID 8691743. Closed in the default model.
- alpha-tocotrienol [cytosol] -> alpha-tocotrienol [endoplasmic reticulum]. MAR06425, no gene assigned. Closed in the default model.
- 13-carboxy-alpha-tocotrienol [endoplasmic reticulum] -> 13-carboxy-alpha-tocotrienol [cytosol]. MAR06430, no gene assigned. Closed in the default model.
- 13-carboxy-alpha-tocotrienol [cytosol] -> 13-carboxy-alpha-tocotrienol [mitochondria]. MAR06431, no gene assigned.
- 13-carboxy-gamma-tocotrienol [endoplasmic reticulum] -> 13-carboxy-gamma-tocotrienol [cytosol]. MAR06445, no gene assigned. Closed in the default model.
- 13-carboxy-gamma-tocotrienol [cytosol] -> 13-carboxy-gamma-tocotrienol [mitochondria]. MAR06446, no gene assigned.
- gamma-tocopherol [cytosol] -> gamma-tocopherol [endoplasmic reticulum]. MAR06463, no gene assigned. Closed in the default model.
- 13-carboxy-gamma-tocopherol [cytosol] -> 13-carboxy-gamma-tocopherol [endoplasmic reticulum]. MAR06468, no gene assigned. Closed in the default model.
- alpha-tocopherol [cytosol] -> alpha-tocopherol [endoplasmic reticulum]. MAR06475, no gene assigned. Closed in the default model.
- 13-carboxy-alpha-tocopherol [endoplasmic reticulum] -> 13-carboxy-alpha-tocopherol [cytosol]. MAR06480, no gene assigned. Closed in the default model.
- 13-carboxy-alpha-tocopherol [cytosol] -> 13-carboxy-alpha-tocopherol [mitochondria]. MAR06481, no gene assigned.
- dolichyl-phosphate [endoplasmic reticulum] -> dolichyl-phosphate [cytosol]. MAR07257, no gene assigned.
- dolichol [cytosol] -> dolichol [endoplasmic reticulum]. MAR07262, no gene assigned. Closed in the default model.
- dolichyl-phosphate-D-mannose [cytosol] -> dolichyl-phosphate-D-mannose [endoplasmic reticulum]. MAR07272, no gene assigned.
- G00006 [cytosol] -> G00006 [endoplasmic reticulum]. MAR07273, no gene assigned.
- SAM [cytosol] -> SAM [endoplasmic reticulum]. MAR07766, no gene assigned. Closed in the default model.
- SAH [cytosol] -> SAH [endoplasmic reticulum]. MAR07768, no gene assigned. Closed in the default model.
- NAD+ [endoplasmic reticulum] -> NAD+ [cytosol]. MAR07772, no gene assigned.
- NADH [cytosol] -> NADH [endoplasmic reticulum]. MAR07776, no gene assigned.
- NADP+ [endoplasmic reticulum] -> NADP+ [cytosol]. MAR07778, no gene assigned. Closed in the default model.
- NADPH [cytosol] -> NADPH [endoplasmic reticulum]. MAR07780, no gene assigned. Closed in the default model.
- FADH2 [cytosol] -> FADH2 [endoplasmic reticulum]. MAR07789, no gene assigned.
- FAD [endoplasmic reticulum] -> FAD [cytosol]. MAR07791, no gene assigned.
- 11-deoxycortisol [cytosol] <-> 11-deoxycortisol [endoplasmic reticulum]. MAR07929, no gene assigned.
- 11-deoxycorticosterone [cytosol] -> 11-deoxycorticosterone [endoplasmic reticulum]. MAR07933, no gene assigned. Closed in the default model.
- pregnenolone sulfate [cytosol] -> pregnenolone sulfate [endoplasmic reticulum]. MAR07947, no gene assigned. Closed in the default model.
- dehydroepiandrosterone [cytosol] <-> dehydroepiandrosterone [endoplasmic reticulum]. MAR07953, no gene assigned.
- testosterone [cytosol] <-> testosterone [endoplasmic reticulum]. MAR07956, no gene assigned.
- 6beta-hydroxytestosterone [cytosol] -> 6beta-hydroxytestosterone [endoplasmic reticulum]. MAR07960, no gene assigned. Closed in the default model.
- estrone-glucuronide [cytosol] -> estrone-glucuronide [endoplasmic reticulum]. MAR07963, no gene assigned. Closed in the default model.
- androsterone-glucuronide [cytosol] <-> androsterone-glucuronide [endoplasmic reticulum]. MAR07966, no gene assigned.
- estradiol-17beta [cytosol] <-> estradiol-17beta [endoplasmic reticulum]. MAR07969, no gene assigned.
- etiocholan-3alpha-ol-17-one 3-glucuronide [cytosol] <-> etiocholan-3alpha-ol-17-one 3-glucuronide [endoplasmic reticulum]. MAR07981, no gene assigned.
- estriol [cytosol] <-> estriol [endoplasmic reticulum]. MAR07983, no gene assigned.
- 16-glucuronide-estriol [cytosol] <-> 16-glucuronide-estriol [endoplasmic reticulum]. MAR07985, no gene assigned.
- 5-alpha-dihydrotestosterone [cytosol] -> 5-alpha-dihydrotestosterone [endoplasmic reticulum]. MAR07988, no gene assigned. Closed in the default model.
- 5alpha-dihydrotestosterone-glucuronide [cytosol] <-> 5alpha-dihydrotestosterone-glucuronide [endoplasmic reticulum]. MAR07989, no gene assigned.
- N6,N6,N6-trimethyl-L-lysine [endoplasmic reticulum] -> N6,N6,N6-trimethyl-L-lysine [cytosol]. MAR08030, no gene assigned.
- N6,N6,N6-trimethyl-L-lysine [cytosol] <-> N6,N6,N6-trimethyl-L-lysine [extracellular]. Transport of N6, N6, N6-Trimethyl-L-Lysine, Diffusion, no gene assigned.
- ebastine [cytosol] -> ebastine [endoplasmic reticulum]. MAR08058, no gene assigned. Closed in the default model.
- hydroxylated-ebastine [cytosol] -> hydroxylated-ebastine [endoplasmic reticulum]. MAR08060, no gene assigned. Closed in the default model.
- sphingosine-1-phosphate [cytosol] <-> sphingosine-1-phosphate [endoplasmic reticulum]. MAR08234, no gene assigned.
- sphingosine [cytosol] <-> sphingosine [endoplasmic reticulum]. MAR08236, no gene assigned.
- sphinganine-1-phosphate [cytosol] <-> sphinganine-1-phosphate [endoplasmic reticulum]. MAR08239, no gene assigned.
- L-gulono-1,4-lactone [cytosol] -> L-gulono-1,4-lactone [endoplasmic reticulum]. MAR08347, no gene assigned. Closed in the default model.
- D-glucurono-6,3-lactone [cytosol] -> D-glucurono-6,3-lactone [endoplasmic reticulum]. MAR08350, no gene assigned. Closed in the default model.
- L-gulonate [endoplasmic reticulum] -> L-gulonate [cytosol]. MAR08351, no gene assigned.
- acetaldehyde [cytosol] <-> acetaldehyde [endoplasmic reticulum]. MAR08358, no gene assigned.
- glucosaminyl-acylphosphatidylinositol [cytosol] -> glucosaminyl-acylphosphatidylinositol [endoplasmic reticulum]. MAR08382, no gene assigned.
- androsterone [cytosol] <-> androsterone [endoplasmic reticulum]. MAR08594, no gene assigned.
- retinoyl-glucuronide [endoplasmic reticulum] -> retinoyl-glucuronide [cytosol]. MAR08715, no gene assigned.
- retinoyl-glucuronide [cytosol] -> retinoyl-glucuronide [extracellular]. MAR08714, no gene assigned.
- 13-cis-retinoate [cytosol] -> 13-cis-retinoate [endoplasmic reticulum]. MAR08716, no gene assigned.
- 13-cis-retinoyl-glucuronide [endoplasmic reticulum] -> 13-cis-retinoyl-glucuronide [cytosol]. MAR08719, no gene assigned. Closed in the default model.
- 13-cis-retinoyl-glucuronide [cytosol] -> 13-cis-retinoyl-glucuronide [extracellular]. MAR08718, no gene assigned.
- testosterone glucuronide [cytosol] <-> testosterone glucuronide [endoplasmic reticulum]. MAR08851, no gene assigned.
- thromboxane A2 [cytosol] <-> thromboxane A2 [endoplasmic reticulum]. MAR08855, no gene assigned.
- 4-hydroxy-17beta-estradiol [cytosol] -> 4-hydroxy-17beta-estradiol [endoplasmic reticulum]. MAR08906, no gene assigned. Closed in the default model.
- mannose [endoplasmic reticulum] -> mannose [cytosol]. MAR08919, no gene assigned.
- 1,2-diacylglycerol-LD-PE pool [endoplasmic reticulum] -> 1,2-diacylglycerol-LD-PE pool [cytosol]. MAR09625, no gene assigned.
- sulfate [endoplasmic reticulum] -> sulfate [cytosol]. MAR09626, no gene assigned. Closed in the default model.
- LacCer pool [endoplasmic reticulum] <-> LacCer pool [cytosol]. MAR09627, no gene assigned.
- LacCer pool [cytosol] <-> LacCer pool [extracellular]. MAR09640, no gene assigned.
- LacCer pool [cytosol] <-> LacCer pool [lysosome]. MAR08202, no gene assigned.
- LacCer pool [cytosol] <-> LacCer pool [Golgi apparatus]. MAR08145, no gene assigned.
- GSSG [endoplasmic reticulum] <-> GSSG [cytosol]. MAR09628, no gene assigned.
- ATP [cytosol] + GSSG [cytosol] + H2O [cytosol] -> ADP [cytosol] + GSSG [extracellular] + H+ [cytosol] + Pi [cytosol]. Oxidized Glutathione Irreversible Active Transport (Rbc), no gene assigned. PMID 21749716. Closed in the default model.
- gpi_sig [endoplasmic reticulum] <-> gpi_sig [cytosol]. MAR09629, no gene assigned.
- gpi_sig [cytosol] <-> gpi_sig [extracellular]. MAR09635, no gene assigned.
- m3gacpail_prot heparan sulfate [endoplasmic reticulum] <-> m3gacpail_prot heparan sulfate [cytosol]. MAR09630, no gene assigned.
- m3gacpail_prot heparan sulfate [cytosol] <-> m3gacpail_prot heparan sulfate [extracellular]. MAR09658, no gene assigned.
- mem2emgacpail_prot heparan sulfate [endoplasmic reticulum] <-> mem2emgacpail_prot heparan sulfate [cytosol]. MAR09631, no gene assigned.
- mem2emgacpail_prot heparan sulfate [cytosol] <-> mem2emgacpail_prot heparan sulfate [extracellular]. MAR09663, no gene assigned.
- dem2emgacpail_prot heparan sulfate [endoplasmic reticulum] <-> dem2emgacpail_prot heparan sulfate [cytosol]. MAR09632, no gene assigned.
- dem2emgacpail_prot heparan sulfate [cytosol] <-> dem2emgacpail_prot heparan sulfate [extracellular]. MAR09654, no gene assigned.
- dgpi_prot heparan sulfate [endoplasmic reticulum] <-> dgpi_prot heparan sulfate [cytosol]. MAR09633, no gene assigned.
- dgpi_prot heparan sulfate [cytosol] <-> dgpi_prot heparan sulfate [extracellular]. MAR09653, no gene assigned.
- ethanolamine-phosphate [endoplasmic reticulum] <-> ethanolamine-phosphate [cytosol]. MAR09634, no gene assigned.
- ethanolamine-phosphate [extracellular] <-> ethanolamine-phosphate [cytosol]. Transport of Ethanolamine Phosphate, no gene assigned.
- deoxycholoyl-CoA [endoplasmic reticulum] <-> deoxycholoyl-CoA [cytosol]. MAR09716, no gene assigned.
- phosphatidate-LD-PC pool [endoplasmic reticulum] -> phosphatidate-LD-PC pool [cytosol]. MAR09724, no gene assigned. Closed in the default model.
- glycophosphatidylinositol-(GPI)-anchored-protein-precursor [endoplasmic reticulum] <-> glycophosphatidylinositol-(GPI)-anchored-protein-precursor [cytosol]. MAR09732, no gene assigned.
- glycophosphatidylinositol-(GPI)-anchored-protein-precursor [cytosol] <-> glycophosphatidylinositol-(GPI)-anchored-protein-precursor [extracellular]. MAR09731, no gene assigned.
- 10-formyl-THF [cytosol] <-> 10-formyl-THF [mitochondria]. 10-Formyltetrahydrofolate Mitochondrial Transport via Diffusion, no gene assigned. PMID 11375437.
- 5-hydroxy-L-tryptophan [cytosol] + ATP [cytosol] + H2O [cytosol] -> 5-hydroxy-L-tryptophan [extracellular] + ADP [cytosol] + H+ [cytosol] + Pi [cytosol]. 5-Hydroxy-L-Tryptophan Secretion via Secretory Vesicle (ATP Driven) (EC 1.13.11.52), encoded by SLC18A1 or SLC18A2. PMID 12827358, 15383652. Closed in the default model.
- provitamin D3 [endoplasmic reticulum] -> provitamin D3 [cytosol]. Cholesterol Precursor Intracellular Transport, no gene assigned. Closed in the default model.
- ATP [cytosol] + H2O [cytosol] + provitamin D3 [cytosol] -> ADP [cytosol] + H+ [cytosol] + Pi [cytosol] + provitamin D3 [extracellular]. Transport of Cholesta-5, 7-Dien-3Beta-Ol, Active Transport (EC 3.1.1.4), no gene assigned. Closed in the default model.
- provitamin D3 [cytosol] <-> provitamin D3 [extracellular]. Transport of Cholesta-5, 7-Dien-3Beta-Ol, Diffusion (EC 3.1.1.4), no gene assigned.
- acetyl-CoA [cytosol] <-> acetyl-CoA [endoplasmic reticulum]. Acetyl Coenzyme A Transport, encoded by SLC33A1.
- (7Z,10Z,13Z,16Z)-docosatetraenoyl-CoA [cytosol] <-> (7Z,10Z,13Z,16Z)-docosatetraenoyl-CoA [peroxisome]. Fatty Acid Intracellular Transport, no gene assigned.
- adrenaline [cytosol] + ATP [cytosol] + H2O [cytosol] -> ADP [cytosol] + adrenaline [extracellular] + H+ [cytosol] + Pi [cytosol]. Adrenaline Secretion via Secretory Vesicle (ATP Driven), encoded by SLC18A1 or SLC18A2. PMID 12827358, 15383652. Closed in the default model.
- ATP [cytosol] + H2O [cytosol] -> ADP [cytosol] + H+ [lysosome] + Pi [cytosol]. V-Type ATPase, H+ Transporting, Lysosomal (EC 3.6.3.14), encoded by ((ATP6V0A4 and ATP6V0E1 and ATP6V0B and ATP6V0D2 and ATP6V0C) or (ATP6V0E1 and ATP6V0B and ATP6V0D2 and ATP6V0A2 and ATP6V0C) or (ATP6V0A4 and ATP6V0E1 and ATP6V0B and ATP6V0D1 and ATP6V0C) or (ATP6V0A1 and ATP6V0E1 and ATP6V0B and ATP6V0D2 and ATP6V0C) or (ATP6V0A1 and ATP6V0E1 and ATP6V0B and ATP6V0D1 and ATP6V0C) or (TCIRG1 and ATP6V0E1 and ATP6V0B and ATP6V0D1 and ATP6V0C) or (ATP6V0E1 and ATP6V0B and ATP6V0D1 and ATP6V0A2 and ATP6V0C) or (TCIRG1 and ATP6V0E1 and ATP6V0B and ATP6V0D2 and ATP6V0C)) and ((ATP6V1H and ATP6V1D and ATP6V1A and ATP6V1F and ATP6V1G1 and ATP6V1B2 and ATP6V1C1 and ATP6V1E2) or (ATP6V1H and ATP6V1D and ATP6V1A and ATP6V1B1 and ATP6V1F and ATP6V1G1 and ATP6V1C1 and ATP6V1E2) or (ATP6V1H and ATP6V1D and ATP6V1A and ATP6V1F and ATP6V1G1 and ATP6V1C2 and ATP6V1B2 and ATP6V1E2) or (ATP6V1H and ATP6V1D and ATP6V1A and ATP6V1F and ATP6V1E1 and ATP6V1G1 and ATP6V1B2 and ATP6V1C1) or (ATP6V1H and ATP6V1D and ATP6V1A and ATP6V1B1 and ATP6V1F and ATP6V1E1 and ATP6V1G1 and ATP6V1C1) or (ATP6V1H and ATP6V1D and ATP6V1A and ATP6V1F and ATP6V1B2 and ATP6V1C1 and ATP6V1G2 and ATP6V1E2) or (ATP6V1H and ATP6V1D and ATP6V1A and ATP6V1F and ATP6V1C2 and ATP6V1B2 and ATP6V1G2 and ATP6V1E2) or (ATP6V1H and ATP6V1D and ATP6V1A and ATP6V1F and ATP6V1E1 and ATP6V1B2 and ATP6V1C1 and ATP6V1G2) or (ATP6V1H and ATP6V1D and ATP6V1A and ATP6V1B1 and ATP6V1F and ATP6V1E1 and ATP6V1G3 and ATP6V1C1) or (ATP6V1H and ATP6V1D and ATP6V1A and ATP6V1F and ATP6V1C2 and ATP6V1B2 and ATP6V1G3 and ATP6V1E2) or (ATP6V1H and ATP6V1D and ATP6V1A and ATP6V1B1 and ATP6V1F and ATP6V1E1 and ATP6V1C2 and ATP6V1G2) or (ATP6V1H and ATP6V1D and ATP6V1A and ATP6V1B1 and ATP6V1F and ATP6V1C2 and ATP6V1G2 and ATP6V1E2) or (ATP6V1H and ATP6V1D and ATP6V1A and ATP6V1B1 and ATP6V1F and ATP6V1E1 and ATP6V1C1 and ATP6V1G2) or (ATP6V1H and ATP6V1D and ATP6V1A and ATP6V1F and ATP6V1B2 and ATP6V1G3 and ATP6V1C1 and ATP6V1E2) or (ATP6V1H and ATP6V1D and ATP6V1A and ATP6V1F and ATP6V1E1 and ATP6V1B2 and ATP6V1G3 and ATP6V1C1) or (ATP6V1H and ATP6V1D and ATP6V1A and ATP6V1B1 and ATP6V1F and ATP6V1C1 and ATP6V1G2 and ATP6V1E2) or (ATP6V1H and ATP6V1D and ATP6V1A and ATP6V1B1 and ATP6V1F and ATP6V1G3 and ATP6V1C1 and ATP6V1E2) or (ATP6V1H and ATP6V1D and ATP6V1A and ATP6V1F and ATP6V1E1 and ATP6V1C2 and ATP6V1B2 and ATP6V1G3) or (ATP6V1H and ATP6V1D and ATP6V1A and ATP6V1F and ATP6V1E1 and ATP6V1C2 and ATP6V1B2 and ATP6V1G2) or (ATP6V1H and ATP6V1D and ATP6V1A and ATP6V1B1 and ATP6V1F and ATP6V1E1 and ATP6V1C2 and ATP6V1G3) or (ATP6V1H and ATP6V1D and ATP6V1A and ATP6V1B1 and ATP6V1F and ATP6V1C2 and ATP6V1G3 and ATP6V1E2) or (ATP6V1H and ATP6V1D and ATP6V1A and ATP6V1B1 and ATP6V1F and ATP6V1G1 and ATP6V1C2 and ATP6V1E2) or (ATP6V1H and ATP6V1D and ATP6V1A and ATP6V1B1 and ATP6V1F and ATP6V1E1 and ATP6V1G1 and ATP6V1C2) or (ATP6V1H and ATP6V1D and ATP6V1A and ATP6V1F and ATP6V1E1 and ATP6V1G1 and ATP6V1C2 and ATP6V1B2)). PMID 10224039, 12628346.
- benzoate [extracellular] <-> benzoate [cytosol]. Benzoate Transport (Diffusion) (EC 3.5.1.6), no gene assigned.
- benzoate [cytosol] <-> benzoate [endoplasmic reticulum]. Benzene Transporter, Endoplasmic Reticulum, no gene assigned.
- benzoate [cytosol] <-> benzoate [mitochondria]. Intracellular Transport of Benzoate, no gene assigned.
- CDP-diacylglycerol-LD-PI pool [cytosol] <-> CDP-diacylglycerol-LD-PI pool [mitochondria]. Intracellular Transport (EC 1.1.1.197), no gene assigned.
- (7Z,10Z,13Z,16Z,19Z)-docosapentaenoyl-CoA [cytosol] <-> (7Z,10Z,13Z,16Z,19Z)-docosapentaenoyl-CoA [peroxisome]. Fatty Acid Intracellular Transport, no gene assigned.
- ceramide-1P pool [cytosol] -> ceramide-1P pool [extracellular]. Crmp Hs Transport (EC 2.7.7.15), no gene assigned. PMID 15585321. Closed in the default model.
- 4,8-dimethylnonanoylcarnitine [peroxisome] <-> 4,8-dimethylnonanoylcarnitine [mitochondria]. Carnitine Transport Peroxisome to Mitochondria, no gene assigned. PMID 12814641, 15464416.
- glycochenodeoxycholate [peroxisome] <-> glycochenodeoxycholate [cytosol]. Bile Acid Intracellular Transport (EC 1.14.19.1), no gene assigned.
- glycochenodeoxycholate [cytosol] + lepidimoide [cytosol] -> glycochenodeoxycholate [extracellular] + lepidimoide [extracellular]. MAR01859, no gene assigned. Closed in the default model.
- glycochenodeoxycholate [extracellular] <-> glycochenodeoxycholate [cytosol]. Bile Acid Intracellular Transport (EC 1.14.19.1), no gene assigned.
- dihydrofolate [cytosol] -> dihydrofolate [mitochondria]. Dihydrofolate Reversible Mitochondrial Transport (EC 2.8.2.2), no gene assigned. PMID 11375437. Closed in the default model.
- farnesyl-PP [peroxisome] -> farnesyl-PP [cytosol]. Lipid, Flip-Flop Intracellular Transport (EC 6.3.2.17), no gene assigned. PMID 12840657. Closed in the default model.
- farnesyl-PP [cytosol] <-> farnesyl-PP [endoplasmic reticulum]. Transport of Farnesyl Diphosphate into the Endoplasmic Reticulum, no gene assigned.
- farnesyl-PP [peroxisome] <-> farnesyl-PP [endoplasmic reticulum]. Lipid, Flip-Flop Intracellular Transport (EC 6.3.2.17), no gene assigned. PMID 12121718, 12840657, 14713247.
- Ley Glycolipid [extracellular] -> Ley Glycolipid [cytosol]. Blood Group Intracellular Transport, no gene assigned. Closed in the default model.
- Ley Glycolipid [Golgi apparatus] -> Ley Glycolipid [cytosol]. Blood Group Intracellular Transport, no gene assigned. Closed in the default model.
- Leb Glycolipid [extracellular] <-> Leb Glycolipid [cytosol]. Blood Group Intracellular Transport, no gene assigned.
- Leb Glycolipid [Golgi apparatus] <-> Leb Glycolipid [cytosol]. Blood Group Intracellular Transport (EC 3.2.1.51), no gene assigned.
- Galactosyl Glucosyl Ceramide [cytosol] <-> Galactosyl Glucosyl Ceramide [Golgi apparatus]. Transport of Galactosyl Glucosyl Ceramide (EC 3.2.1.23), no gene assigned.
- Galactosyl Glucosyl Ceramide [cytosol] <-> Galactosyl Glucosyl Ceramide [lysosome]. Transport of Galactosyl Glucosyl Ceramide (EC 3.2.1.23), no gene assigned.
- glycocholate [peroxisome] -> glycocholate [cytosol]. Bile Acid Intracellular Transport, no gene assigned. Closed in the default model.
- glycocholate [cytosol] + lepidimoide [cytosol] -> glycocholate [extracellular] + lepidimoide [extracellular]. MAR01852, encoded by SLC10A1. PMID 15975683. Closed in the default model.
- glycocholate [extracellular] + HCO3- [cytosol] -> glycocholate [cytosol] + HCO3- [extracellular]. MAR08879, encoded by SLCO1A2 or SLCO1B3 or SLCO1B1. Closed in the default model.
- glycocholate [extracellular] -> glycocholate [cytosol]. Bile Acid Intracellular Transport (EC 2.4.1.88), no gene assigned. Closed in the default model.
- GDP [cytosol] <-> GDP [Golgi apparatus]. Transport of Guanosine-5'-Diphosphate (EC 2.1.2.10), no gene assigned.
- (S)-Glycerate [cytosol] -> (S)-Glycerate [extracellular]. Secretion of L-Glycerate (EC 1.2.3.5), no gene assigned. PMID 9604805.
- (2E)-hexadecenoyl-CoA [cytosol] -> (2E)-hexadecenoyl-CoA [peroxisome]. Transport of Trans-Hexadec-2-Enoyl Coenzyme A, no gene assigned. Closed in the default model.
- ATP [cytosol] + H2O [cytosol] + K+ [extracellular] -> ADP [cytosol] + H+ [extracellular] + K+ [cytosol] + Pi [cytosol]. H+/K+ Gastric/Non-Gastric P-ATPase And ABC ATPase (EC 3.6.3.10), encoded by ATP4A and ATP4B. PMID 2160952, 7900835. Closed in the default model.
- HMG-CoA [cytosol] <-> HMG-CoA [peroxisome]. Hydroxymethylglutaryl Coenzyme A Reversible Peroxisomal Transport, no gene assigned. PMID 14713247.
- H+ [cytosol] -> H+ [endoplasmic reticulum]. H Transporter, Endoplasmic Reticulum, no gene assigned. Closed in the default model.
- H+ [cytosol] -> H+ [peroxisome]. H Transporter, Peroxisome, no gene assigned. Closed in the default model.
- lactose [Golgi apparatus] -> lactose [extracellular]. Lactose Transport from Golgi to Extracellular (Via Vesicle) (EC 1.14.13.9), no gene assigned. Closed in the default model.
- ATP [cytosol] + H2O [cytosol] + lipoic acid [extracellular] + Na+ [extracellular] -> ADP [cytosol] + H+ [cytosol] + lipoic acid [cytosol] + Na+ [cytosol] + Pi [cytosol]. Transport of Lipoate  via Sodium Symport, encoded by SLC5A6. PMID 10329687, 10334869, 12646417, 15561972, 9516450.
- 2-lysolecithin pool [extracellular] <-> 2-lysolecithin pool [cytosol]. Lysophosphatidylcholine Transport, no gene assigned. PMID 9430701.
- 1-acylglycerol-3P pool [extracellular] -> 1-acylglycerol-3P pool [cytosol]. Monoacylglycerol 2 Transport (EC 1.2.1.5), no gene assigned. PMID 10344773. Closed in the default model.
- Na+ [extracellular] -> Na+ [cytosol]. Sodium Transport (Uniport), encoded by SLC5A1 or SLC5A5 or SLC5A3. PMID 10893432, 11024018, 11034615, 12679487, 12748858, 1372904, 15546855, 2490366, 7537337, 7789985, 8063771, 8559252, 8806637, 9341168. Closed in the default model.
- Na+ [cytosol] + NH4+ [extracellular] -> Na+ [extracellular] + NH4+ [cytosol]. Sodium/Ammonium Proton Antiporter, encoded by SLC9A3 or SLC9A1 or SLC9A2. PMID 10444453, 12845533, 2536298, 2581505, 7631746, 8199403, 8595899. Closed in the default model.
- H+ [extracellular] + NH4+ [cytosol] -> H+ [cytosol] + NH4+ [extracellular]. Transport of Ammonium ion via Proton Antiport (EC 2.7.4.6), encoded by RHAG or RHBG. PMID 10444453, 11024028, 12920597, 1417776, 14966114, 15284342, 8595899. Closed in the default model.
- octanoyl-CoA [cytosol] <-> octanoyl-CoA [peroxisome]. Fatty Acid Intracellular Transport, no gene assigned.
- oxalate [peroxisome] -> oxalate [cytosol]. Oxalate Transport Out of Peroxisome (EC 4.1.1.23), no gene assigned. PMID 15240345. Closed in the default model.
- phosphatidate-LD-TAG pool [cytosol] -> phosphatidate-LD-TAG pool [nucleus]. Phosphatidate Transport, Nuclear, no gene assigned. Closed in the default model.
- ATP [cytosol] + H2O [cytosol] + PC-LD pool [mitochondria] -> ADP [cytosol] + H+ [cytosol] + PC-LD pool [cytosol] + Pi [cytosol]. Phosphatidylcholine Flippase (EC 3.6.3.1), encoded by ATP10A. PMID 10856717, 11353404.
- ATP [cytosol] + H2O [cytosol] + PC-LD pool [cytosol] -> ADP [cytosol] + H+ [cytosol] + PC-LD pool [extracellular] + Pi [cytosol]. MAR00476, encoded by ABCB4 or ABCA1. PMID 16858612. Closed in the default model.
- PC-LD pool [cytosol] <-> PC-LD pool [Golgi apparatus]. MAR00734, no gene assigned.
- PC-LD pool [cytosol] -> PC-LD pool [extracellular]. Transport of Phosphatidylcholine, no gene assigned. Closed in the default model.
- PC-LD pool [cytosol] -> PC-LD pool [nucleus]. Phosphatidylcholine Scramblase, no gene assigned. Closed in the default model.
- Phytanate [extracellular] <-> Phytanate [cytosol]. Fatty Acid Transport via Diffusion (EC 1.14.99.1), no gene assigned.
- Pi [endoplasmic reticulum] <-> Pi [cytosol]. Phosphate Transport, Endoplasmic Reticulum, encoded by SLC37A4. PMID 11879177.
- Pi [cytosol] <-> Pi [peroxisome]. Phosphate Transporter, Peroxisome (EC 2.4.1.198), no gene assigned.
- 2(S)-pristanal [peroxisome] <-> 2(S)-pristanal [cytosol]. Transport of Pristanal, Peroxisomal, no gene assigned.
- pristanic acid [peroxisome] -> pristanic acid [cytosol]. Transport of Pristanic Acid, Peroxisomal (EC 1.13.11.27), no gene assigned. Closed in the default model.
- ATP [cytosol] + H2O [cytosol] + pristanic acid [cytosol] -> ADP [cytosol] + H+ [cytosol] + Pi [cytosol] + pristanic acid [extracellular]. Transport (ATP-Dependent) into Extracellular Space, no gene assigned. PMID 9831619, 5555776, 23104810.
- retinyl-ester [cytosol] -> retinyl-ester [extracellular]. Fatty Acid Retinol Efflux, no gene assigned. PMID 1503811.
- Fatty Acid 9-Cis-Retinol [cytosol] -> Fatty Acid 9-Cis-Retinol [extracellular]. Fatty Acid Retinol Efflux (9-Cis), no gene assigned. PMID 1503811. Closed in the default model.
- Protein-Linked Serine Or Threonine Residue (O-Glycosylation Site) [Golgi apparatus] <-> Protein-Linked Serine Or Threonine Residue (O-Glycosylation Site) [lysosome]. Ser/Thr Transport (from Golgi to Lysosome), no gene assigned. PMID 10811962, 11161786.
- taurochenodeoxycholate [peroxisome] -> taurochenodeoxycholate [cytosol]. Bile Acid Intracellular Transport, no gene assigned. Closed in the default model.
- 2 H2O [mitochondria] + thiamin-PP [cytosol] -> 2 H2O [cytosol] + thiamin-PP [mitochondria]. Thiamine Diphosphate Transport in via Anion Antiport, Mitochondria, no gene assigned. PMID 12014993.
- 3 H2O [extracellular] + thiamin-PPP [cytosol] -> 3 H2O [cytosol] + thiamin-PPP [extracellular]. Thiamine Triphosphate Transport in via Anion Antiport, encoded by SLC19A1. PMID 10542220, 14770311.
- (5Z,8Z,11Z,14Z,17Z)-eicosapentaenoyl-CoA [cytosol] <-> (5Z,8Z,11Z,14Z,17Z)-eicosapentaenoyl-CoA [peroxisome]. Fatty Acid Intracellular Transport, no gene assigned.
- 26-hydroxycholesterol [endoplasmic reticulum] -> 26-hydroxycholesterol [mitochondria]. 27 Hydroxy Cholesterol Transport, no gene assigned. Closed in the default model.
- 26-hydroxycholesterol [mitochondria] -> 26-hydroxycholesterol [cytosol]. Transport of 26-Hydroxycholesterol, Intracellular, no gene assigned. Closed in the default model.
- 26-hydroxycholesterol [cytosol] -> 26-hydroxycholesterol [extracellular]. Transport of 26-Hydroxycholesterol, Extracellular Space, within Lipoproteins, no gene assigned. PMID 10998465.
- cholest-5-ene-3beta,7alpha,24(S)-triol [endoplasmic reticulum] -> cholest-5-ene-3beta,7alpha,24(S)-triol [cytosol]. 24 Trihydroxy Cholesterol Transport (EC 6.2.1.7), no gene assigned. Closed in the default model.
- cholest-5-ene-3beta,7alpha,24(S)-triol [cytosol] <-> cholest-5-ene-3beta,7alpha,24(S)-triol [extracellular]. 24 Trihydroxy Cholesterol Transport (EC 6.2.1.7), no gene assigned.
- cholest-5-ene-3beta,7alpha,25-triol [endoplasmic reticulum] -> cholest-5-ene-3beta,7alpha,25-triol [cytosol]. 25 Trihydroxy Cholesterol Transport (EC 6.2.1.7), no gene assigned. Closed in the default model.
- cholest-5-ene-3beta,7alpha,25-triol [cytosol] -> cholest-5-ene-3beta,7alpha,25-triol [extracellular]. 25 Trihydroxy Cholesterol Transport (EC 6.2.1.7), no gene assigned. Closed in the default model.
- cholest-5-ene-3beta,7alpha,27-triol [endoplasmic reticulum] -> cholest-5-ene-3beta,7alpha,27-triol [cytosol]. 27 Trihydroxy Cholesterol Transport, no gene assigned. Closed in the default model.
- cholest-5-ene-3beta,7alpha,27-triol [cytosol] -> cholest-5-ene-3beta,7alpha,27-triol [extracellular]. 27 Trihydroxy Cholesterol Transport, no gene assigned. Closed in the default model.
- arachidonate [lysosome] -> arachidonate [endoplasmic reticulum]. Transport Reaction, no gene assigned. PMID 11023036, 12739169, 12856180, 12883891, 1554704, 18021224, 4553030, 793184, 8725559, 8781017.
- palmitate [lysosome] -> palmitate [endoplasmic reticulum]. Transport Reaction, no gene assigned. PMID 11023036, 12739169, 12856180, 12883891, 1554704, 18021224, 4553030, 793184, 8725559, 8781017. Closed in the default model.
- stearidonic acid [lysosome] -> stearidonic acid [endoplasmic reticulum]. Solute Carrier Family 27 (Fatty Acid Transporter), Member 5 Tcdb:4.C.1.1.5 Tcdb:4.C.1.1.8, encoded by SLC27A5. PMID 11023036, 12739169, 12856180, 12883891, 1554704, 18021224, 4553030, 793184, 8725559, 8781017.
- linoleate [lysosome] -> linoleate [endoplasmic reticulum]. Vesicular Transport, no gene assigned. PMID 11023036, 12739169, 12856180, 12883891, 1554704, 18021224, 4553030, 793184, 8725559, 8781017.
- choloyl-CoA [endoplasmic reticulum] <-> choloyl-CoA [cytosol]. Postulated Transport Reaction, no gene assigned. PMID 10884298, 6469982.
- choloyl-CoA [cytosol] <-> choloyl-CoA [peroxisome]. MAR01656, no gene assigned. PMID 10884298, 6469982.
- choloyl-CoA [cytosol] + H+ [inner mitochondria] -> choloyl-CoA [mitochondria] + H+ [mitochondria]. MAR07758, encoded by DBI.
- 25(R)DHCA-CoA [endoplasmic reticulum] + ATP [endoplasmic reticulum] + H2O [endoplasmic reticulum] -> 25(R)DHCA-CoA [peroxisome] + ADP [endoplasmic reticulum] + H+ [endoplasmic reticulum] + Pi [endoplasmic reticulum]. Postulated Transport Reaction, no gene assigned. PMID 12543708, 17034878.
- ATP [peroxisome] + H2O [peroxisome] + taurocholate [peroxisome] -> ADP [peroxisome] + H+ [peroxisome] + Pi [peroxisome] + taurocholate [extracellular]. Vesicular Transport, no gene assigned. PMID 12663868, 14716480, 15209530, 15297262, 1599411, 17416343, 9068608. Closed in the default model.
- ATP [peroxisome] + H2O [peroxisome] + taurochenodeoxycholate [peroxisome] -> ADP [peroxisome] + H+ [peroxisome] + Pi [peroxisome] + taurochenodeoxycholate [extracellular]. Vesicular Transport, no gene assigned. PMID 15297262, 17416343.
- gamma-linolenate [lysosome] -> gamma-linolenate [endoplasmic reticulum]. Vesicular Transport (EC 3.1.1.13), no gene assigned. PMID 11023036, 12739169, 12856180, 12883891, 1554704, 18021224, 4553030, 793184, 8725559, 8781017. Closed in the default model.
- oleate [lysosome] -> oleate [endoplasmic reticulum]. Vesicular Transport (EC 3.1.1.13), no gene assigned. PMID 11023036, 12739169, 12856180, 12883891, 1554704, 18021224, 4553030, 793184, 8725559, 8781017. Closed in the default model.
- palmitolate [lysosome] -> palmitolate [endoplasmic reticulum]. Vesicular Transport (EC 3.1.1.13), no gene assigned. PMID 11023036, 12739169, 12856180, 12883891, 1554704, 18021224, 4553030, 793184, 8725559, 8781017. Closed in the default model.
- linolenate [lysosome] -> linolenate [endoplasmic reticulum]. Vesicular Transport, no gene assigned. PMID 11023036, 12739169, 12856180, 12883891, 1554704, 18021224, 4553030, 793184, 8725559, 8781017. Closed in the default model.
- dihomo-gamma-linolenate [lysosome] -> dihomo-gamma-linolenate [endoplasmic reticulum]. Vesicular Transport, no gene assigned. PMID 11023036, 12739169, 12856180, 12883891, 1554704, 18021224, 4553030, 793184, 8725559, 8781017. Closed in the default model.
- formaldehyde [extracellular] <-> formaldehyde [cytosol]. Free Diffusion (EC 4.2.1.1), no gene assigned. PMID 10938543, 11493685, 12713833, 12747791, 14640555, 17259996, 17504134, 17826101, 7011879, 7672338.
- formaldehyde [cytosol] -> formaldehyde [mitochondria]. MAR08532, no gene assigned. Closed in the default model.
- formaldehyde [cytosol] <-> formaldehyde [peroxisome]. MAR03867, no gene assigned.
- formaldehyde [cytosol] -> formaldehyde [lysosome]. MAR08531, no gene assigned. Closed in the default model.
- Pi [cytosol] -> Pi [extracellular]. Facilitated Diffusion (EC 4.2.1.1), no gene assigned. PMID 10938543, 11493685, 12713833, 12747791, 14640555, 17259996, 17504134, 17826101, 7011879, 7672338. Closed in the default model.
- palmitoleoyl-CoA [cytosol] -> palmitoleoyl-CoA [mitochondria]. Postulated Transport Reaction (EC 2.3.1.86), no gene assigned. Closed in the default model.
- gamma-linolenoyl-CoA [cytosol] <-> gamma-linolenoyl-CoA [endoplasmic reticulum]. Utilized Transport, no gene assigned. PMID 10049700, 10574970, 11389679, 11557028, 11564694, 12824232, 12930836, 14574404, 16288981, 911815.
- dihomo-gamma-linolenoyl-CoA [cytosol] <-> dihomo-gamma-linolenoyl-CoA [endoplasmic reticulum]. Utilized Transport, no gene assigned. PMID 10049700, 10574970, 11389679, 11557028, 11564694, 12824232, 12930836, 14574404, 16288981, 911815.
- 1.5 Na+ [extracellular] + Pi [extracellular] <-> 1.5 Na+ [cytosol] + Pi [cytosol]. Phosphate Transport In/Out via Na+ Symporter, encoded by SLC20A1 or SLC20A2. PMID 12759754.
- O-acetylcarnitine [peroxisome] <-> O-acetylcarnitine [cytosol]. Transport of Acetylcarnitine from Peroxisomes to Cytosol, encoded by SLC25A20. PMID 11257506.
- O-acetylcarnitine [cytosol] <-> O-acetylcarnitine [mitochondria]. O-Acetylcarnintine Transport into Mitochondria via Diffusion (EC 3.1.3.2), encoded by SLC25A20. PMID 14598172, 977593.
- Na+ [cytosol] + O-acetylcarnitine [cytosol] <-> Na+ [extracellular] + O-acetylcarnitine [extracellular]. Transport of O-Acetylcarnitine, encoded by SLC22A5.
- O-acetylcarnitine [extracellular] -> O-acetylcarnitine [cytosol]. Transport of Acetyl Carnitine, no gene assigned. Closed in the default model.
- 4,8-dimethylnonanoylcarnitine [peroxisome] <-> 4,8-dimethylnonanoylcarnitine [cytosol]. Transport of Dimethylnonanoylcarnitine from Peroxisomes to Cytosol, encoded by SLC25A20.
- (4Z,7Z,10Z,13Z,16Z)-docosapentaenoyl-CoA [cytosol] + ATP [cytosol] + H2O [cytosol] -> (4Z,7Z,10Z,13Z,16Z)-docosapentaenoyl-CoA [peroxisome] + ADP [cytosol] + H+ [cytosol] + Pi [cytosol]. Transport of Docosapentenoylcoa into Peroxisomes., encoded by ABCD1 and ABCD2. PMID 18854420.
- ATP [cytosol] + H2O [cytosol] + 13-Docosenoyl Coenzyme A [cytosol] -> ADP [cytosol] + H+ [cytosol] + Pi [cytosol] + 13-Docosenoyl Coenzyme A [peroxisome]. Transport of 13-Docosenoylcoa into Peroxisomes, encoded by ABCD1 and ABCD2. PMID 18854420.
- ATP [cytosol] + docosanoyl-CoA [cytosol] + H2O [cytosol] -> ADP [cytosol] + docosanoyl-CoA [peroxisome] + H+ [cytosol] + Pi [cytosol]. Transport of Behenoylcoa into Peroxisomes, encoded by ABCD1 and ABCD2. PMID 18854420.
- (15Z)-tetracosenoyl-CoA [cytosol] + ATP [cytosol] + H2O [cytosol] -> (15Z)-tetracosenoyl-CoA [peroxisome] + ADP [cytosol] + H+ [cytosol] + Pi [cytosol]. Transport of Nervonylcoa into Peroxisomes, encoded by ABCD1 and ABCD2. PMID 18854420.